A KEGG organism pathway
Organism: Kinneretia aquatilis (Prokaryotes > Bacteria > Betaproteobacteria > Roseateles)
The steps and any description are KEGG's general ones. This genome's genes are matched to them by orthology.

## Reaction sequence 1
(1) Nitrate => Nitrite. Nitrite + Acceptor + H2O <=> Nitrate + Reduced acceptor (R00798, EC 1.7.99.-). Catalysed by nitrate reductase (cytochrome): napA (K9V56_018385); nitrate reductase (cytochrome), electron transfer subunit: K9V56_018400.
Alternative to step 1: Nitrate => Nitrite. 2 Ferrocytochrome + Nitrate <=> 2 Ferricytochrome + Nitrite + H2O (R03071, EC 1.9.6.1). Catalysed by nitrate reductase (cytochrome): napA.
(2) Nitrite => Nitric oxide. Nitric oxide + H2O + Ferricytochrome c <=> Nitrite + Ferrocytochrome c + H+ (R00783, EC 1.7.2.1). Catalysed by nitrite reductase (NO-forming) / hydroxylamine reductase: K9V56_018425. Alternatively: Nitric oxide + H2O + Oxidized azurin <=> Nitrite + Reduced azurin + H+ (R00785, EC 1.7.2.1). Catalysed by nitrite reductase (NO-forming) / hydroxylamine reductase: K9V56_018425.
(3) Nitric oxide => Nitrous oxide. 2 Nitric oxide + 2 Ferrocytochrome c + 2 H+ <=> Nitrous oxide + 2 Ferricytochrome c + H2O (R00294, EC 1.7.2.5). Catalysed by nitric oxide reductase subunit C: K9V56_018295; nitric oxide reductase subunit B: K9V56_018300.
(4) Nitrous oxide => Nitrogen. Nitrogen + 2 Ferricytochrome c + H2O <=> Nitrous oxide + 2 Ferrocytochrome c + 2 H+ (R02804, EC 1.7.2.4). Catalysed by nitrous-oxide reductase: nosZ (K9V56_018255).

This pathway is Nitrogen cycle - Kinneretia aquatilis.
KEGG pathway paqa01310
Class: Pathway map

This map is essentially the same as map00910 Nitrogen metabolism, but an emphasis here is how chemical compounds are transformed as a biogeochemical cycle and how different microorganisms are involved in specific transformation processes represented by KEGG module M numbers. They include: nitrogen fixation of converting atmospheric nitrogen to ammonia by diazotrophs, such as Rhizobium and Klebsiella, nitrification or oxidation of ammonia to nitrite and nitrate by denitrifying bacteria, such as Nitrosospira, denitrification or reduction of nitrate ultimately to molecular nitrogen by denitrifying bacteria, such as Pseudomonas, dissimilatory nitrate reduction from nitrate to ammonia by many bacteria including Enterobacteria, and annamox or anaerobic ammonium oxidation for conversion of nitrite and ammonium ion directly to molecular nitrogen by certain Planctomycetota. In the nitrogen cycle, eukaryotes are involved only in the energy-consuming assimilatory nitrate reduction. More details of organism groups responsible for each transformation step can be viewed from Taxonomy mapping.

## Modules complete in this genome
Denitrification, nitrate => nitrogen (M00529)
